Biosynthesis of secondary metabolites - Mycobacterium gallinarum (part 1 of 3)
KEGG pathway mgau01110
Organism: Mycobacterium gallinarum (Prokaryotes > Bacteria > Actinomycetota > Mycobacterium)
The steps and any description are KEGG's general ones. This genome's genes are matched to them by orthology.
Class: Pathway map

## Valine/isoleucine biosynthesis, pyruvate => valine / 2-oxobutanoate => isoleucine (module M00019, complete in this genome)
1) Pyruvate <=> (S)-2-Acetolactate. (S)-2-Acetolactate + CO2 <=> 2 Pyruvate (R00226, EC 2.2.1.6). Catalysed by acetolactate synthase I/II/III large subunit: ilvB (MGALJ_05650), MGALJ_34790, MGALJ_55390; acetolactate synthase I/III small subunit: ilvH (MGALJ_05660).
2) (S)-2-Acetolactate <=> 3-Hydroxy-3-methyl-2-oxobutanoic acid (R05071, EC 1.1.1.86). Catalysed by ketol-acid reductoisomerase: ilvC (MGALJ_05670).
3) 3-Hydroxy-3-methyl-2-oxobutanoic acid <=> (R)-2,3-Dihydroxy-3-methylbutanoate. (R)-2,3-Dihydroxy-3-methylbutanoate + NADP+ <=> 3-Hydroxy-3-methyl-2-oxobutanoic acid + NADPH + H+ (R04440, EC 1.1.1.86). Catalysed by ketol-acid reductoisomerase: ilvC.
  Alternative to steps 2-3: (S)-2-Acetolactate => (R)-2,3-Dihydroxy-3-methylbutanoate. (R)-2,3-Dihydroxy-3-methylbutanoate + NADP+ <=> (S)-2-Acetolactate + NADPH + H+ (R04439, EC 1.1.1.86). Catalysed by ketol-acid reductoisomerase: ilvC.
4) (R)-2,3-Dihydroxy-3-methylbutanoate <=> 3-Methyl-2-oxobutanoic acid. (R)-2,3-Dihydroxy-3-methylbutanoate <=> 3-Methyl-2-oxobutanoic acid + H2O (R04441, EC 4.2.1.9). Catalysed by dihydroxy-acid dehydratase: ilvD (MGALJ_46760).
5) 3-Methyl-2-oxobutanoic acid <=> L-Valine. L-Valine + 2-Oxoglutarate <=> 3-Methyl-2-oxobutanoic acid + L-Glutamate (R01214, EC 2.6.1.42). Catalysed by branched-chain amino acid aminotransferase: ilvE (MGALJ_20750).
6) New starting compound: 2-Oxobutanoate <=> (S)-2-Aceto-2-hydroxybutanoate. Pyruvate + 2-Oxobutanoate <=> (S)-2-Aceto-2-hydroxybutanoate + CO2 (R08648, EC 2.2.1.6). Catalysed by acetolactate synthase I/II/III large subunit: ilvB, MGALJ_34790, MGALJ_55390; acetolactate synthase I/III small subunit: ilvH.
7) (S)-2-Aceto-2-hydroxybutanoate <=> (R)-3-Hydroxy-3-methyl-2-oxopentanoate (R05069, EC 1.1.1.86). Catalysed by ketol-acid reductoisomerase: ilvC.
8) (R)-3-Hydroxy-3-methyl-2-oxopentanoate <=> (R)-2,3-Dihydroxy-3-methylpentanoate. (R)-2,3-Dihydroxy-3-methylpentanoate + NADP+ <=> (R)-3-Hydroxy-3-methyl-2-oxopentanoate + NADPH + H+ (R05068, EC 1.1.1.86). Catalysed by ketol-acid reductoisomerase: ilvC.
9) (R)-2,3-Dihydroxy-3-methylpentanoate <=> (S)-3-Methyl-2-oxopentanoic acid. (R)-2,3-Dihydroxy-3-methylpentanoate <=> (S)-3-Methyl-2-oxopentanoic acid + H2O (R05070, EC 4.2.1.9). Catalysed by dihydroxy-acid dehydratase: ilvD.
10) (S)-3-Methyl-2-oxopentanoic acid <=> L-Isoleucine. L-Isoleucine + 2-Oxoglutarate <=> (S)-3-Methyl-2-oxopentanoic acid + L-Glutamate (R02199, EC 2.6.1.42). Catalysed by branched-chain amino acid aminotransferase: ilvE.

## Histidine biosynthesis, PRPP => histidine (module M00026, complete in this genome)
1) 5-Phospho-alpha-D-ribose 1-diphosphate <=> 1-(5-Phospho-D-ribosyl)-ATP. 1-(5-Phospho-D-ribosyl)-ATP + Diphosphate <=> ATP + 5-Phospho-alpha-D-ribose 1-diphosphate (R01071, EC 2.4.2.17). Catalysed by ATP phosphoribosyltransferase: hisG (MGALJ_14180).
2) 1-(5-Phospho-D-ribosyl)-ATP <=> Phosphoribosyl-AMP. 1-(5-Phospho-D-ribosyl)-ATP + H2O <=> Phosphoribosyl-AMP + Diphosphate (R04035, EC 3.6.1.31). Catalysed by phosphoribosyl-ATP pyrophosphohydrolase: hisE (MGALJ_14170).
3) Phosphoribosyl-AMP <=> 5-(5-Phospho-D-ribosylaminoformimino)-1-(5-phosphoribosyl)-imidazole-4-carboxamide. Phosphoribosyl-AMP + H2O <=> 5-(5-Phospho-D-ribosylaminoformimino)-1-(5-phosphoribosyl)-imidazole-4-carboxamide (R04037, EC 3.5.4.19). Catalysed by phosphoribosyl-AMP cyclohydrolase: hisI (MGALJ_13200).
4) 5-(5-Phospho-D-ribosylaminoformimino)-1-(5-phosphoribosyl)-imidazole-4-carboxamide <=> N-(5'-Phospho-D-1'-ribulosylformimino)-5-amino-1-(5''-phospho-D-ribosyl)-4-imidazolecarboxamide (R04640, EC 5.3.1.16). Catalysed by phosphoribosyl isomerase A: priA_2 (MGALJ_13170).
5) N-(5'-Phospho-D-1'-ribulosylformimino)-5-amino-1-(5''-phospho-D-ribosyl)-4-imidazolecarboxamide <=> D-erythro-1-(Imidazol-4-yl)glycerol 3-phosphate. N-(5'-Phospho-D-1'-ribulosylformimino)-5-amino-1-(5''-phospho-D-ribosyl)-4-imidazolecarboxamide + L-Glutamine <=> D-erythro-1-(Imidazol-4-yl)glycerol 3-phosphate + 1-(5'-Phosphoribosyl)-5-amino-4-imidazolecarboxamide + L-Glutamate (R04558, EC 4.3.2.10). Catalysed by imidazole glycerol-phosphate synthase subunit HisF: hisF (MGALJ_13190); imidazole glycerol-phosphate synthase subunit HisH: hisH (MGALJ_13160).
6) D-erythro-1-(Imidazol-4-yl)glycerol 3-phosphate <=> 3-(Imidazol-4-yl)-2-oxopropyl phosphate. D-erythro-1-(Imidazol-4-yl)glycerol 3-phosphate <=> 3-(Imidazol-4-yl)-2-oxopropyl phosphate + H2O (R03457, EC 4.2.1.19). Catalysed by imidazoleglycerol-phosphate dehydratase: hisB (MGALJ_13150).
7) 3-(Imidazol-4-yl)-2-oxopropyl phosphate <=> L-Histidinol phosphate. L-Histidinol phosphate + 2-Oxoglutarate <=> 3-(Imidazol-4-yl)-2-oxopropyl phosphate + L-Glutamate (R03243, EC 2.6.1.9). Catalysed by histidinol-phosphate aminotransferase: hisC (MGALJ_13140), MGALJ_21160, pat (MGALJ_41140), MGALJ_55420.
8) L-Histidinol phosphate <=> L-Histidinol. L-Histidinol phosphate + H2O <=> L-Histidinol + Orthophosphate (R03013, EC 3.1.3.15). Catalysed by histidinol-phosphatase: MGALJ_59530.
9) L-Histidinol <=> L-Histidinal. L-Histidinol + NAD+ <=> L-Histidinal + NADH + H+ (R03012, EC 1.1.1.23). Catalysed by histidinol dehydrogenase: hisD (MGALJ_13130).
10) L-Histidinal <=> L-Histidine. L-Histidinal + H2O + NAD+ <=> L-Histidine + NADH + H+ (R01163, EC 1.1.1.23). Catalysed by histidinol dehydrogenase: hisD.

## C5 isoprenoid biosynthesis, non-mevalonate pathway (module M00096, complete in this genome)
1) D-Glyceraldehyde 3-phosphate + Pyruvate <=> 1-Deoxy-D-xylulose 5-phosphate. Pyruvate + D-Glyceraldehyde 3-phosphate <=> 1-Deoxy-D-xylulose 5-phosphate + CO2 (R05636, EC 2.2.1.7). Catalysed by 1-deoxy-D-xylulose-5-phosphate synthase: dxs (MGALJ_09410).
2) 1-Deoxy-D-xylulose 5-phosphate <=> 2-C-Methyl-D-erythritol 4-phosphate. 2-C-Methyl-D-erythritol 4-phosphate + NADP+ <=> 1-Deoxy-D-xylulose 5-phosphate + NADPH + H+ (R05688, EC 1.1.1.267). Catalysed by 1-deoxy-D-xylulose-5-phosphate reductoisomerase: dxr (MGALJ_07490).
3) 2-C-Methyl-D-erythritol 4-phosphate <=> 4-(Cytidine 5'-diphospho)-2-C-methyl-D-erythritol. 2-C-Methyl-D-erythritol 4-phosphate + CTP <=> 4-(Cytidine 5'-diphospho)-2-C-methyl-D-erythritol + Diphosphate (R05633, EC 2.7.7.60). Catalysed by 2-C-methyl-D-erythritol 4-phosphate cytidylyltransferase: ispD (MGALJ_24990), MGALJ_25000.
4) 4-(Cytidine 5'-diphospho)-2-C-methyl-D-erythritol <=> 2-Phospho-4-(cytidine 5'-diphospho)-2-C-methyl-D-erythritol. 4-(Cytidine 5'-diphospho)-2-C-methyl-D-erythritol + ATP <=> 2-Phospho-4-(cytidine 5'-diphospho)-2-C-methyl-D-erythritol + ADP (R05634, EC 2.7.1.148). Catalysed by 4-diphosphocytidyl-2-C-methyl-D-erythritol kinase: ispE (MGALJ_33330).
5) 2-Phospho-4-(cytidine 5'-diphospho)-2-C-methyl-D-erythritol <=> 2-C-Methyl-D-erythritol 2,4-cyclodiphosphate. 2-Phospho-4-(cytidine 5'-diphospho)-2-C-methyl-D-erythritol <=> 2-C-Methyl-D-erythritol 2,4-cyclodiphosphate + CMP (R05637, EC 4.6.1.12). Catalysed by 2-C-methyl-D-erythritol 2,4-cyclodiphosphate synthase: ispF (MGALJ_38850).
6) 2-C-Methyl-D-erythritol 2,4-cyclodiphosphate <=> 1-Hydroxy-2-methyl-2-butenyl 4-diphosphate. 2-C-Methyl-D-erythritol 2,4-cyclodiphosphate + 2 Reduced ferredoxin <=> 1-Hydroxy-2-methyl-2-butenyl 4-diphosphate + H2O + 2 Oxidized ferredoxin (R08689, EC 1.17.7.1). Catalysed by (E)-4-hydroxy-3-methylbut-2-enyl-diphosphate synthase: ispG (MGALJ_07510). Alternatively: 1-Hydroxy-2-methyl-2-butenyl 4-diphosphate + H2O + Oxidized flavodoxin <=> 2-C-Methyl-D-erythritol 2,4-cyclodiphosphate + Reduced flavodoxin (R10859, EC 1.17.7.3). Catalysed by (E)-4-hydroxy-3-methylbut-2-enyl-diphosphate synthase: ispG.
7) 1-Hydroxy-2-methyl-2-butenyl 4-diphosphate <=> Isopentenyl diphosphate. 1-Hydroxy-2-methyl-2-butenyl 4-diphosphate + 2 Reduced ferredoxin + 2 H+ <=> Isopentenyl diphosphate + 2 Oxidized ferredoxin + H2O (R05884, EC 1.17.7.4). Catalysed by 4-hydroxy-3-methylbut-2-en-1-yl diphosphate reductase: ispH (MGALJ_31170).
8) Isopentenyl diphosphate <=> Dimethylallyl diphosphate (R01123, EC 5.3.3.2). Catalysed by isopentenyl-diphosphate Delta-isomerase: fni (MGALJ_06130).

## Siroheme biosynthesis, glutamyl-tRNA => siroheme (module M00846, complete in this genome)
1) L-Glutamyl-tRNA(Glu) <=> (S)-4-Amino-5-oxopentanoate. L-Glutamyl-tRNA(Glu) + NADPH + H+ <=> (S)-4-Amino-5-oxopentanoate + tRNA(Glu) + NADP+ (R04109, EC 1.2.1.70). Catalysed by glutamyl-tRNA reductase: hemA (MGALJ_50910).
2) (S)-4-Amino-5-oxopentanoate <=> 5-Aminolevulinate. 5-Aminolevulinate <=> (S)-4-Amino-5-oxopentanoate (R02272, EC 5.4.3.8). Catalysed by glutamate-1-semialdehyde 2,1-aminomutase: hemL (MGALJ_51070).
3) 5-Aminolevulinate <=> Porphobilinogen. 2 5-Aminolevulinate <=> Porphobilinogen + 2 H2O (R00036, EC 4.2.1.24). Catalysed by porphobilinogen synthase: hemB (MGALJ_50940).
4) Porphobilinogen <=> Hydroxymethylbilane. 4 Porphobilinogen + H2O <=> Hydroxymethylbilane + 4 Ammonia (R00084, EC 2.5.1.61). Catalysed by hydroxymethylbilane synthase: hemC (MGALJ_50920).
5) Hydroxymethylbilane <=> Uroporphyrinogen III. Hydroxymethylbilane <=> Uroporphyrinogen III + H2O (R03165, EC 4.2.1.75). Catalysed by uroporphyrinogen-III synthase: MGALJ_47560; uroporphyrinogen III methyltransferase / synthase: hemD (MGALJ_50930).
6) Uroporphyrinogen III <=> Precorrin 2. 2 S-Adenosyl-L-methionine + Uroporphyrinogen III <=> 2 S-Adenosyl-L-homocysteine + Precorrin 2 (R03194, EC 2.1.1.107). Catalysed by uroporphyrin-III C-methyltransferase / precorrin-2 dehydrogenase / sirohydrochlorin ferrochelatase: cobA (MGALJ_07900); uroporphyrinogen III methyltransferase / synthase: hemD.
7) Precorrin 2 <=> Sirohydrochlorin. Precorrin 2 + NAD+ <=> Sirohydrochlorin + NADH + H+ (R03947, EC 1.3.1.76). Catalysed by uroporphyrin-III C-methyltransferase / precorrin-2 dehydrogenase / sirohydrochlorin ferrochelatase: cobA.
8) Sirohydrochlorin <=> Siroheme. Siroheme + 2 H+ <=> Fe2+ + Sirohydrochlorin (R02864, EC 4.99.1.4). Catalysed by uroporphyrin-III C-methyltransferase / precorrin-2 dehydrogenase / sirohydrochlorin ferrochelatase: cobA.

## Glyoxylate cycle (module M00012, complete in this genome)
1) Acetyl-CoA + Oxaloacetate <=> Citrate. Citrate + CoA <=> Acetyl-CoA + H2O + Oxaloacetate (R00351, EC 2.3.3.1). Catalysed by citrate synthase: gltA (MGALJ_35450), citA (MGALJ_35480).
2) Citrate <=> cis-Aconitate. Citrate <=> cis-Aconitate + H2O (R01325, EC 4.2.1.3). Catalysed by aconitate hydratase: acnA (MGALJ_12480).
3) cis-Aconitate <=> Isocitrate. Isocitrate <=> cis-Aconitate + H2O (R01900, EC 4.2.1.3). Catalysed by aconitate hydratase: acnA.
4) Isocitrate <=> Glyoxylate. Isocitrate <=> Succinate + Glyoxylate (R00479, EC 4.1.3.1). Catalysed by isocitrate/methylisocitrate lyase: aceA_1 (MGALJ_15550), aceA_2 (MGALJ_50520).
5) Acetyl-CoA + Glyoxylate <=> (S)-Malate. (S)-Malate + CoA <=> Acetyl-CoA + H2O + Glyoxylate (R00472, EC 2.3.3.9). Catalysed by malate synthase: glcB (MGALJ_17230).
6) (S)-Malate <=> Oxaloacetate. (S)-Malate + NAD+ <=> Oxaloacetate + NADH + H+ (R00342, EC 1.1.1.37). Catalysed by malate dehydrogenase: mdh (MGALJ_28320).

## Threonine biosynthesis, aspartate => homoserine => threonine (module M00018, complete in this genome)
1) L-Aspartate <=> 4-Phospho-L-aspartate. ATP + L-Aspartate <=> ADP + 4-Phospho-L-aspartate (R00480, EC 2.7.2.4). Catalysed by aspartate kinase: ask (MGALJ_40300).
2) 4-Phospho-L-aspartate <=> L-Aspartate 4-semialdehyde. L-Aspartate 4-semialdehyde + Orthophosphate + NADP+ <=> 4-Phospho-L-aspartate + NADPH + H+ (R02291, EC 1.2.1.11). Catalysed by aspartate-semialdehyde dehydrogenase: asd (MGALJ_40290).
3) L-Aspartate 4-semialdehyde <=> L-Homoserine. L-Homoserine + NAD+ <=> L-Aspartate 4-semialdehyde + NADH + H+ (R01773, EC 1.1.1.3). Catalysed by homoserine dehydrogenase: MGALJ_27300. Alternatively: L-Homoserine + NADP+ <=> L-Aspartate 4-semialdehyde + NADPH + H+ (R01775, EC 1.1.1.3). Catalysed by homoserine dehydrogenase: MGALJ_27300.
4) L-Homoserine <=> O-Phospho-L-homoserine. ATP + L-Homoserine <=> ADP + O-Phospho-L-homoserine (R01771, EC 2.7.1.39). Catalysed by homoserine kinase: thrB (MGALJ_27280).
5) O-Phospho-L-homoserine <=> L-Threonine. O-Phospho-L-homoserine + H2O <=> L-Threonine + Orthophosphate (R01466, EC 4.2.3.1). Catalysed by threonine synthase: thrC (MGALJ_27290).

## Lycopene biosynthesis, geranylgeranyl-PP => lycopene (module M00097, complete in this genome)
1) Geranylgeranyl diphosphate <=> Prephytoene diphosphate. 2 Geranylgeranyl diphosphate <=> Diphosphate + Prephytoene diphosphate (R02065, EC 2.5.1.32). Catalysed by 15-cis-phytoene synthase: MGALJ_28860.
2) Prephytoene diphosphate <=> 15-cis-Phytoene. Prephytoene diphosphate <=> Diphosphate + 15-cis-Phytoene (R04218, EC 2.5.1.32). Catalysed by 15-cis-phytoene synthase: MGALJ_28860.
3) 15-cis-Phytoene <=> 15,9'-dicis-Phytofluene. Reaction R09653. No gene is listed for this step.
4) 15,9'-dicis-Phytofluene <=> 9,15,9'-tricis-zeta-Carotene. Reaction R09654. No gene is listed for this step.
5) 9,15,9'-tricis-zeta-Carotene <=> 9,9'-dicis-zeta-Carotene. Reaction R09655. No gene is listed for this step.
6) 9,9'-dicis-zeta-Carotene <=> 7,9,9'-tricis-Neurosporene. Reaction R09656. No gene is listed for this step.
7) 7,9,9'-tricis-Neurosporene <=> 7,9,7',9'-tetracis-Lycopene. Reaction R09658. No gene is listed for this step.
8) 7,9,7',9'-tetracis-Lycopene <=> Lycopene. Reaction R07512. No gene is listed for this step.
9) From the product of step 2: 15-cis-Phytoene <=> all-trans-Phytofluene. 15-cis-Phytoene + Acceptor <=> all-trans-Phytofluene + Reduced acceptor (R09692, EC 1.3.99.28, 1.3.99.29, 1.3.99.31). Catalysed by phytoene desaturase: MGALJ_28870.
10) all-trans-Phytofluene <=> all-trans-zeta-Carotene. all-trans-Phytofluene + Acceptor <=> all-trans-zeta-Carotene + Reduced acceptor (R04787, EC 1.3.99.28, 1.3.99.29, 1.3.99.31). Catalysed by phytoene desaturase: MGALJ_28870.
11) all-trans-zeta-Carotene <=> all-trans-Neurosporene. all-trans-zeta-Carotene + Reduced acceptor + Oxygen <=> all-trans-Neurosporene + 2 H2O + Acceptor (R04798, EC 1.3.99.26, 1.3.99.28, 1.3.99.31). Catalysed by phytoene desaturase: MGALJ_28870.
12) all-trans-Neurosporene <=> Lycopene. all-trans-Neurosporene + Reduced acceptor + Oxygen <=> Lycopene + Acceptor + 2 H2O (R04800, EC 1.3.99.26, 1.3.99.31). Catalysed by phytoene desaturase: MGALJ_28870.

## Ornithine-ammonia cycle (module M00978, complete in this genome)
1) Ammonia <=> L-Glutamine. ATP + L-Glutamate + Ammonia <=> ADP + Orthophosphate + L-Glutamine (R00253, EC 6.3.1.2). Catalysed by glutamine synthetase: MGALJ_07680, glnA_1 (MGALJ_16470), glnA_2 (MGALJ_20880), glnA_3 (MGALJ_20930), MGALJ_22510, glnN (MGALJ_24010), glnT (MGALJ_40330).
2) L-Glutamine <=> Carbamoyl phosphate. 2 ATP + L-Glutamine + HCO3- + H2O <=> 2 ADP + Orthophosphate + L-Glutamate + Carbamoyl phosphate (R00575, EC 6.3.5.5). Catalysed by carbamoyl-phosphate synthase large subunit: carB (MGALJ_11600); carbamoyl-phosphate synthase small subunit: carA (MGALJ_11590).
3) Carbamoyl phosphate <=> L-Citrulline. Carbamoyl phosphate + L-Ornithine <=> Orthophosphate + L-Citrulline (R01398, EC 2.1.3.3). Catalysed by ornithine carbamoyltransferase: arcB (MGALJ_01590), argF (MGALJ_18900).
4) L-Citrulline <=> N-(L-Arginino)succinate. ATP + L-Citrulline + L-Aspartate <=> AMP + Diphosphate + N-(L-Arginino)succinate (R01954, EC 6.3.4.5). Catalysed by argininosuccinate synthase: argG (MGALJ_18880).
5) N-(L-Arginino)succinate <=> L-Arginine. N-(L-Arginino)succinate <=> Fumarate + L-Arginine (R01086, EC 4.3.2.1). Catalysed by argininosuccinate lyase: argH (MGALJ_18870).
6) L-Arginine <=> CO2 + Ammonia. L-Arginine + 2 H2O <=> L-Ornithine + CO2 + 2 Ammonia (R13308, EC 3.5.3.27). Catalysed by arginine dihydrolase: MGALJ_54660.

## Pantothenate biosynthesis, valine/L-aspartate => pantothenate (module M00119, complete in this genome)
1) L-Valine <=> 3-Methyl-2-oxobutanoic acid. Reaction R01214 (ilvE), as in step 5 of module M00019.
2) 3-Methyl-2-oxobutanoic acid <=> 2-Dehydropantoate. 5,10-Methylenetetrahydrofolate + 3-Methyl-2-oxobutanoic acid + H2O <=> Tetrahydrofolate + 2-Dehydropantoate (R01226, EC 2.1.2.11). Catalysed by 3-methyl-2-oxobutanoate hydroxymethyltransferase: panB_1 (MGALJ_20970), panB_2 (MGALJ_59800).
3) 2-Dehydropantoate <=> (R)-Pantoate. (R)-Pantoate + NADP+ <=> 2-Dehydropantoate + NADPH + H+ (R02472, EC 1.1.1.169). Catalysed by 2-dehydropantoate 2-reductase: MGALJ_00600, MGALJ_10980.
4) New starting compound: L-Aspartate <=> beta-Alanine. L-Aspartate <=> beta-Alanine + CO2 (R00489, EC 4.1.1.11, 4.1.1.15). Catalysed by aspartate 1-decarboxylase: panD (MGALJ_39070); glutamate decarboxylase: MGALJ_56080.
5) (R)-Pantoate + beta-Alanine <=> Pantothenate. ATP + (R)-Pantoate + beta-Alanine <=> AMP + Diphosphate + Pantothenate (R02473, EC 6.3.2.1). Catalysed by pantoate--beta-alanine ligase: panC (MGALJ_39080).

## Leucine biosynthesis, 2-oxoisovalerate => 2-oxoisocaproate (module M00432, complete in this genome)
1) 3-Methyl-2-oxobutanoic acid + Acetyl-CoA <=> alpha-Isopropylmalate. alpha-Isopropylmalate + CoA <=> Acetyl-CoA + 3-Methyl-2-oxobutanoic acid + H2O (R01213, EC 2.3.3.13). Catalysed by 2-isopropylmalate synthase: leuA (MGALJ_40390).
2) alpha-Isopropylmalate <=> (2R,3S)-3-Isopropylmalate. alpha-Isopropylmalate <=> 2-Isopropylmaleate + H2O (R03968, EC 4.2.1.33). Catalysed by 3-isopropylmalate/(R)-2-methylmalate dehydratase large subunit: leuC (MGALJ_05800); 3-isopropylmalate/(R)-2-methylmalate dehydratase small subunit: leuD (MGALJ_05810). Then: (2R,3S)-3-Isopropylmalate <=> 2-Isopropylmaleate + H2O (R04001, EC 4.2.1.33). Catalysed by 3-isopropylmalate/(R)-2-methylmalate dehydratase large subunit: leuC; 3-isopropylmalate/(R)-2-methylmalate dehydratase small subunit: leuD.
3) (2R,3S)-3-Isopropylmalate => 4-Methyl-2-oxopentanoate. (2R,3S)-3-Isopropylmalate + NAD+ <=> (2S)-2-Isopropyl-3-oxosuccinate + NADH + H+ (R04426, EC 1.1.1.85). Catalysed by 3-isopropylmalate dehydrogenase: leuB (MGALJ_05740). Then: 4-Methyl-2-oxopentanoate + CO2 <=> (2S)-2-Isopropyl-3-oxosuccinate (R01652). Non-enzymatic.

## dTDP-L-Rha biosynthesis, Glc-1P => dTDP-L-Rha (module M00793, complete in this genome)
1) D-Glucose 1-phosphate <=> dTDP-glucose. dTTP + D-Glucose 1-phosphate <=> Diphosphate + dTDP-glucose (R02328, EC 2.7.7.24). Catalysed by glucose-1-phosphate thymidylyltransferase: rmlA (MGALJ_48660).
2) dTDP-glucose <=> dTDP-4-oxo-6-deoxy-D-glucose. dTDP-glucose <=> dTDP-4-oxo-6-deoxy-D-glucose + H2O (R06513, EC 4.2.1.46). Catalysed by dTDP-glucose 4,6-dehydratase: rmlB (MGALJ_55540).
3) dTDP-4-oxo-6-deoxy-D-glucose <=> dTDP-4-dehydro-beta-L-rhamnose (R06514, EC 5.1.3.13). Catalysed by dTDP-4-dehydrorhamnose 3,5-epimerase: rmlC (MGALJ_55530).
4) dTDP-4-dehydro-beta-L-rhamnose <=> dTDP-L-rhamnose. dTDP-L-rhamnose + NADP+ <=> dTDP-4-dehydro-beta-L-rhamnose + NADPH + H+ (R02777, EC 1.1.1.133). Catalysed by dTDP-4-dehydrorhamnose reductase: rmlD (MGALJ_57710).

## C10-C20 isoprenoid biosynthesis, bacteria (module M00364, complete in this genome)
1) Dimethylallyl diphosphate + Isopentenyl diphosphate <=> Geranyl diphosphate. Dimethylallyl diphosphate + Isopentenyl diphosphate <=> Diphosphate + Geranyl diphosphate (R01658, EC 2.5.1.1). Catalysed by geranylgeranyl diphosphate synthase, type I: MGALJ_20380, MGALJ_28880; geranylgeranyl diphosphate synthase, type II: MGALJ_55780.
2) Geranyl diphosphate + Isopentenyl diphosphate <=> trans,trans-Farnesyl diphosphate. Geranyl diphosphate + Isopentenyl diphosphate <=> Diphosphate + trans,trans-Farnesyl diphosphate (R02003, EC 2.5.1.10). Catalysed by geranylgeranyl diphosphate synthase, type I: MGALJ_20380, MGALJ_28880; geranylgeranyl diphosphate synthase, type II: MGALJ_55780.
3) trans,trans-Farnesyl diphosphate + Isopentenyl diphosphate <=> Geranylgeranyl diphosphate. trans,trans-Farnesyl diphosphate + Isopentenyl diphosphate <=> Diphosphate + Geranylgeranyl diphosphate (R02061, EC 2.5.1.29). Catalysed by geranylgeranyl diphosphate synthase, type I: MGALJ_20380, MGALJ_28880; geranylgeranyl diphosphate synthase, type II: MGALJ_55780.

## Ergothioneine biosynthesis, bacteria, histidine => ergothioneine (module M01062, complete in this genome)
1) L-Glutamate + L-Cysteine => gamma-L-Glutamyl-L-cysteine. ATP + L-Glutamate + L-Cysteine <=> ADP + Orthophosphate + gamma-L-Glutamyl-L-cysteine (R00894, EC 6.3.2.2). Catalysed by glutamate---cysteine ligase: egtA (MGALJ_40210).
2) New starting compound: L-Histidine => Hercynine. L-Histidine + 3 S-Adenosyl-L-methionine + H+ <=> Hercynine + 3 S-Adenosyl-L-homocysteine (R01169, EC 2.1.1.44). Catalysed by L-histidine Nalpha-methyltransferase: egtD (MGALJ_40180).
3) gamma-L-Glutamyl-L-cysteine + Hercynine => gamma-L-Glutamyl-S-(hercyn-2-yl)-L-cysteine S-oxide. Hercynine + gamma-L-Glutamyl-L-cysteine + Oxygen <=> gamma-L-Glutamyl-S-(hercyn-2-yl)-L-cysteine S-oxide + H2O (R11013, EC 1.14.99.50). Catalysed by gamma-glutamyl hercynylcysteine S-oxide synthase: egtB (MGALJ_40200).
4) gamma-L-Glutamyl-S-(hercyn-2-yl)-L-cysteine S-oxide => S-(Hercyn-2-yl)-L-cysteine S-oxide. gamma-L-Glutamyl-S-(hercyn-2-yl)-L-cysteine S-oxide + H2O <=> S-(Hercyn-2-yl)-L-cysteine S-oxide + L-Glutamate (R11021, EC 3.5.1.118). Catalysed by gamma-glutamyl hercynylcysteine S-oxide hydrolase: egtC (MGALJ_40190).
5) S-(Hercyn-2-yl)-L-cysteine S-oxide => Ergothioneine. S-(Hercyn-2-yl)-L-cysteine S-oxide + Reduced acceptor <=> Ergothioneine + Pyruvate + Ammonia + Acceptor (R11023, EC 4.4.1.36). Catalysed by hercynylcysteine S-oxide lyase: egtE (MGALJ_40170).

## Heme biosynthesis, plants and bacteria, glutamate => heme (module M00121, partly present)
1) L-Glutamate <=> L-Glutamyl-tRNA(Glu). tRNA(Glu) + L-Glutamate + ATP <=> L-Glutamyl-tRNA(Glu) + Diphosphate + AMP (R05578, EC 6.1.1.17). Catalysed by glutamyl-tRNA synthetase: gltX_1 (MGALJ_05780), gltX_2 (MGALJ_40730).
2) L-Glutamyl-tRNA(Glu) <=> (S)-4-Amino-5-oxopentanoate. Reaction R04109 (hemA), as in step 1 of module M00846.
3) (S)-4-Amino-5-oxopentanoate <=> 5-Aminolevulinate. Reaction R02272 (hemL), as in step 2 of module M00846.
4) 5-Aminolevulinate <=> Porphobilinogen. Reaction R00036 (hemB), as in step 3 of module M00846.
5) Porphobilinogen <=> Hydroxymethylbilane. Reaction R00084 (hemC), as in step 4 of module M00846.
6) Hydroxymethylbilane <=> Uroporphyrinogen III. Reaction R03165 (MGALJ_47560, hemD), as in step 5 of module M00846.
7) Uroporphyrinogen III <=> Coproporphyrinogen III. Uroporphyrinogen III <=> Coproporphyrinogen III + 4 CO2 (R03197, EC 4.1.1.37). Catalysed by uroporphyrinogen decarboxylase: hemE (MGALJ_09460).
8) Coproporphyrinogen III <=> Protoporphyrinogen IX. Reaction R03220 or R06895. No gene is listed for this step.
9) Protoporphyrinogen IX <=> Protoporphyrin. Protoporphyrinogen IX + 3 Oxygen <=> Protoporphyrin + 3 Hydrogen peroxide (R03222, EC 1.3.3.4). Catalysed by protoporphyrinogen/coproporphyrinogen III oxidase: hemG (MGALJ_09470).
10) Protoporphyrin <=> Heme. Protoporphyrin + Fe2+ <=> Heme + 2 H+ (R00310, EC 4.98.1.1). Catalysed by protoporphyrin/coproporphyrin ferrochelatase: hemH (MGALJ_12580).

## Riboflavin biosynthesis, plants and bacteria, GTP => riboflavin/FMN/FAD (module M00125, partly present)
1) GTP <=> 2,5-Diamino-6-(5-phospho-D-ribosylamino)pyrimidin-4(3H)-one. GTP + 4 H2O <=> Formate + 2,5-Diamino-6-(5-phospho-D-ribosylamino)pyrimidin-4(3H)-one + 2 Orthophosphate (R00425, EC 3.5.4.25). Catalysed by 3,4-dihydroxy 2-butanone 4-phosphate synthase / GTP cyclohydrolase II: ribAB (MGALJ_11890), ribA1 (MGALJ_23680).
2) 2,5-Diamino-6-(5-phospho-D-ribosylamino)pyrimidin-4(3H)-one <=> 5-Amino-6-(5'-phosphoribosylamino)uracil. 2,5-Diamino-6-(5-phospho-D-ribosylamino)pyrimidin-4(3H)-one + H2O <=> 5-Amino-6-(5'-phosphoribosylamino)uracil + Ammonia (R03459, EC 3.5.4.26). Catalysed by diaminohydroxyphosphoribosylaminopyrimidine deaminase / 5-amino-6-(5-phosphoribosylamino)uracil reductase: ribD (MGALJ_11810).
3) 5-Amino-6-(5'-phosphoribosylamino)uracil <=> 5-Amino-6-(5'-phospho-D-ribitylamino)uracil. 5-Amino-6-(5'-phospho-D-ribitylamino)uracil + NADP+ <=> 5-Amino-6-(5'-phosphoribosylamino)uracil + NADPH + H+ (R03458, EC 1.1.1.193). Catalysed by diaminohydroxyphosphoribosylaminopyrimidine deaminase / 5-amino-6-(5-phosphoribosylamino)uracil reductase: ribD.
4) 5-Amino-6-(5'-phospho-D-ribitylamino)uracil <=> 5-Amino-6-(1-D-ribitylamino)uracil. Reaction R07280. No gene is listed for this step.
5) New starting compound: D-Ribulose 5-phosphate <=> L-3,4-Dihydroxybutan-2-one 4-phosphate. D-Ribulose 5-phosphate <=> L-3,4-Dihydroxybutan-2-one 4-phosphate + Formate (R07281, EC 4.1.99.12). Catalysed by 3,4-dihydroxy 2-butanone 4-phosphate synthase / GTP cyclohydrolase II: ribAB, ribA1.
6) 5-Amino-6-(1-D-ribitylamino)uracil + L-3,4-Dihydroxybutan-2-one 4-phosphate <=> 6,7-Dimethyl-8-(D-ribityl)lumazine. 5-Amino-6-(1-D-ribitylamino)uracil + L-3,4-Dihydroxybutan-2-one 4-phosphate <=> 6,7-Dimethyl-8-(D-ribityl)lumazine + 2 H2O + Orthophosphate (R04457, EC 2.5.1.78). Catalysed by 6,7-dimethyl-8-ribityllumazine synthase: ribE_2 (MGALJ_11900).
7) 6,7-Dimethyl-8-(D-ribityl)lumazine <=> Riboflavin. 2 6,7-Dimethyl-8-(D-ribityl)lumazine <=> Riboflavin + 5-Amino-6-(1-D-ribitylamino)uracil (R00066, EC 2.5.1.9). Catalysed by riboflavin synthase: ribE_1 (MGALJ_11880).
8) Riboflavin <=> FMN. ATP + Riboflavin <=> ADP + FMN (R00549, EC 2.7.1.26). Catalysed by riboflavin kinase / FMN adenylyltransferase: ribF (MGALJ_08200).
9) FMN <=> FAD. ATP + FMN <=> Diphosphate + FAD (R00161, EC 2.7.7.2). Catalysed by riboflavin kinase / FMN adenylyltransferase: ribF.

## Menaquinone biosynthesis, chorismate (+ polyprenyl-PP) => menaquinol (module M00116, partly present)
1) Chorismate <=> Isochorismate (R01717, EC 5.4.4.2). Catalysed by isochorismate synthase: entC (MGALJ_58320).
2) Isochorismate <=> 2-Succinyl-5-enolpyruvyl-6-hydroxy-3-cyclohexene-1-carboxylate. Isochorismate + 2-Oxoglutarate <=> 2-Succinyl-5-enolpyruvyl-6-hydroxy-3-cyclohexene-1-carboxylate + CO2 (R08165, EC 2.2.1.9). Catalysed by 2-succinyl-5-enolpyruvyl-6-hydroxy-3-cyclohexene-1-carboxylate synthase: menD (MGALJ_52010).
3) 2-Succinyl-5-enolpyruvyl-6-hydroxy-3-cyclohexene-1-carboxylate <=> (1R,6R)-6-Hydroxy-2-succinylcyclohexa-2,4-diene-1-carboxylate. Reaction R08166. No gene is listed for this step.
4) (1R,6R)-6-Hydroxy-2-succinylcyclohexa-2,4-diene-1-carboxylate <=> 2-Succinylbenzoate. 2-Succinylbenzoate + H2O <=> (1R,6R)-6-Hydroxy-2-succinylcyclohexa-2,4-diene-1-carboxylate (R04031, EC 4.2.1.113). Catalysed by o-succinylbenzoate synthase: menC (MGALJ_51960).
5) 2-Succinylbenzoate <=> 2-Succinylbenzoyl-CoA. ATP + 2-Succinylbenzoate + CoA <=> AMP + Diphosphate + 2-Succinylbenzoyl-CoA (R04030, EC 6.2.1.26). Catalysed by o-succinylbenzoate---CoA ligase: MGALJ_51500.
6) 2-Succinylbenzoyl-CoA <=> 1,4-Dihydroxy-2-naphthoyl-CoA. 2-Succinylbenzoyl-CoA <=> 1,4-Dihydroxy-2-naphthoyl-CoA + H2O (R07263, EC 4.1.3.36). Catalysed by naphthoate synthase: menB (MGALJ_51580).
7) 1,4-Dihydroxy-2-naphthoyl-CoA <=> 1,4-Dihydroxy-2-naphthoate. 1,4-Dihydroxy-2-naphthoyl-CoA + H2O <=> 1,4-Dihydroxy-2-naphthoate + CoA (R07262, EC 3.1.2.28). Catalysed by 1,4-dihydroxy-2-naphthoyl-CoA hydrolase: MGALJ_17140.
8) 1,4-Dihydroxy-2-naphthoate + all-trans-Polyprenyl diphosphate <=> Demethylmenaquinol. all-trans-Polyprenyl diphosphate + 1,4-Dihydroxy-2-naphthoate <=> Demethylmenaquinol + Diphosphate + CO2 (R10757, EC 2.5.1.74). Catalysed by 1,4-dihydroxy-2-naphthoate polyprenyltransferase: menA (MGALJ_51240).
9) Demethylmenaquinol <=> Menaquinol. Demethylmenaquinol + S-Adenosyl-L-methionine <=> Menaquinol + S-Adenosyl-L-homocysteine (R09736, EC 2.1.1.163). Catalysed by demethylmenaquinone methyltransferase / 2-methoxy-6-polyprenyl-1,4-benzoquinol methylase: menG (MGALJ_52060).

## Lysine biosynthesis, DAP aminotransferase pathway, aspartate => lysine (module M00527, partly present)
1) L-Aspartate <=> 4-Phospho-L-aspartate. Reaction R00480 (ask), as in step 1 of module M00018.
2) 4-Phospho-L-aspartate <=> L-Aspartate 4-semialdehyde. Reaction R02291 (asd), as in step 2 of module M00018.
3) L-Aspartate 4-semialdehyde <=> (2S,4S)-4-Hydroxy-2,3,4,5-tetrahydrodipicolinate. L-Aspartate 4-semialdehyde + Pyruvate <=> (2S,4S)-4-Hydroxy-2,3,4,5-tetrahydrodipicolinate + H2O (R10147, EC 4.3.3.7). Catalysed by 4-hydroxy-tetrahydrodipicolinate synthase: MGALJ_00610, MGALJ_04360, dapA (MGALJ_08450).
4) (2S,4S)-4-Hydroxy-2,3,4,5-tetrahydrodipicolinate <=> 2,3,4,5-Tetrahydrodipicolinate. 2,3,4,5-Tetrahydrodipicolinate + NAD+ + H2O <=> (2S,4S)-4-Hydroxy-2,3,4,5-tetrahydrodipicolinate + NADH + H+ (R04198, EC 1.17.1.8). Catalysed by 4-hydroxy-tetrahydrodipicolinate reductase: dapB_4 (MGALJ_04050), dapB_5 (MGALJ_08290). Alternatively: 2,3,4,5-Tetrahydrodipicolinate + NADP+ + H2O <=> (2S,4S)-4-Hydroxy-2,3,4,5-tetrahydrodipicolinate + NADPH + H+ (R04199, EC 1.17.1.8). Catalysed by 4-hydroxy-tetrahydrodipicolinate reductase: dapB_4, dapB_5.
5) 2,3,4,5-Tetrahydrodipicolinate <=> LL-2,6-Diaminoheptanedioate. Reaction R07613. No gene is listed for this step.
6) LL-2,6-Diaminoheptanedioate <=> meso-2,6-Diaminoheptanedioate (R02735, EC 5.1.1.7). Catalysed by diaminopimelate epimerase: dapF (MGALJ_08910).
7) meso-2,6-Diaminoheptanedioate <=> L-Lysine. meso-2,6-Diaminoheptanedioate <=> L-Lysine + CO2 (R00451, EC 4.1.1.20). Catalysed by diaminopimelate decarboxylase: lysA_1 (MGALJ_17650), lysA_2 (MGALJ_27310).

## Shikimate pathway, phosphoenolpyruvate + erythrose-4P => chorismate (module M00022, partly present)
1) Phosphoenolpyruvate + D-Erythrose 4-phosphate <=> 2-Dehydro-3-deoxy-D-arabino-heptonate 7-phosphate. Phosphoenolpyruvate + D-Erythrose 4-phosphate + H2O <=> 2-Dehydro-3-deoxy-D-arabino-heptonate 7-phosphate + Orthophosphate (R01826, EC 2.5.1.54). Catalysed by 3-deoxy-7-phosphoheptulonate synthase: aroG (MGALJ_20420).
2) 2-Dehydro-3-deoxy-D-arabino-heptonate 7-phosphate <=> 3-Dehydroquinate. 2-Dehydro-3-deoxy-D-arabino-heptonate 7-phosphate <=> 3-Dehydroquinate + Orthophosphate (R03083, EC 4.2.3.4). Catalysed by 3-dehydroquinate synthase: aroB (MGALJ_11340).
3) 3-Dehydroquinate <=> 3-Dehydroshikimate. 3-Dehydroquinate <=> 3-Dehydroshikimate + H2O (R03084, EC 4.2.1.10). Catalysed by 3-dehydroquinate dehydratase II: aroQ (MGALJ_11350).
4) 3-Dehydroshikimate <=> Shikimate. Reaction R02413. No gene is listed for this step.
5) Shikimate <=> Shikimate 3-phosphate. ATP + Shikimate <=> ADP + Shikimate 3-phosphate (R02412, EC 2.7.1.71). Catalysed by shikimate kinase: aroK_1 (MGALJ_11330).
6) Shikimate 3-phosphate <=> 5-O-(1-Carboxyvinyl)-3-phosphoshikimate. Phosphoenolpyruvate + Shikimate 3-phosphate <=> Orthophosphate + 5-O-(1-Carboxyvinyl)-3-phosphoshikimate (R03460, EC 2.5.1.19). Catalysed by 3-phosphoshikimate 1-carboxyvinyltransferase: aroA (MGALJ_58140).
7) 5-O-(1-Carboxyvinyl)-3-phosphoshikimate <=> Chorismate. 5-O-(1-Carboxyvinyl)-3-phosphoshikimate <=> Chorismate + Orthophosphate (R01714, EC 4.2.3.5). Catalysed by chorismate synthase: aroC (MGALJ_11320).

## Tryptophan biosynthesis, chorismate => tryptophan (module M00023, partly present)
1) Chorismate <=> Anthranilate. Chorismate + Ammonia <=> Anthranilate + Pyruvate + H2O (R00985, EC 4.1.3.27). Catalysed by anthranilate synthase component I: trpE (MGALJ_13250). Alternatively: Chorismate + L-Glutamine <=> Anthranilate + Pyruvate + L-Glutamate (R00986, EC 4.1.3.27). Catalysed by anthranilate synthase component I: trpE.
2) Anthranilate <=> N-(5-Phospho-D-ribosyl)anthranilate. Reaction R01073. No gene is listed for this step.
3) N-(5-Phospho-D-ribosyl)anthranilate <=> 1-(2-Carboxyphenylamino)-1-deoxy-D-ribulose 5-phosphate (R03509, EC 5.3.1.24). Catalysed by phosphoribosyl isomerase A: priA_2.
4) 1-(2-Carboxyphenylamino)-1-deoxy-D-ribulose 5-phosphate <=> Indoleglycerol phosphate. 1-(2-Carboxyphenylamino)-1-deoxy-D-ribulose 5-phosphate <=> Indoleglycerol phosphate + CO2 + H2O (R03508, EC 4.1.1.48). Catalysed by indole-3-glycerol phosphate synthase: trpC (MGALJ_13270).
5) Indoleglycerol phosphate <=> L-Tryptophan. L-Serine + Indoleglycerol phosphate <=> L-Tryptophan + D-Glyceraldehyde 3-phosphate + H2O (R02722, EC 4.2.1.20). Catalysed by tryptophan synthase alpha chain: trpA (MGALJ_13290); tryptophan synthase beta chain: trpB (MGALJ_13280).

## Trehalose biosynthesis, D-glucose-1P => trehalose (module M00565, partly present)
1) D-Glucose 1-phosphate <=> ADP-glucose. ATP + D-Glucose 1-phosphate <=> Diphosphate + ADP-glucose (R00948, EC 2.7.7.27). Catalysed by glucose-1-phosphate adenylyltransferase: glgC (MGALJ_28580).
2) ADP-glucose <=> Amylose. Reaction R02421. No gene is listed for this step.
3) Amylose <=> Starch (R02110, EC 2.4.1.18). Catalysed by 1,4-alpha-glucan branching enzyme: glgB (MGALJ_26980); 1,4-alpha-glucan branching enzyme: MGALJ_05340.
